One subsystem of KBase model GCF_000300135.1, a genome-scale metabolic model of Leuconostoc carnosum JB16: 44 reactions and 12 genes.
The model file names no subsystems; reactions are grouped by the subsystem or pathway that their identifiers have in BiGG, VMH, KEGG or MetaCyc, so a group may be only a fragment of its pathway.

1. diacylglycerol kinase (n-C14:1), EC 2.7.1.107
   ATP + 1,2-Diacyl-sn-glycerol ditetradec-7-enoyl <-> ADP + 1,2-ditetradec-7-enoyl-sn-glycerol 3-phosphate  (cytosol)
   Genes: C270_RS04685

2. CDP-diacylglycerol synthetase (n-C14:1), EC 2.7.7.41
   CTP + 1,2-ditetradec-7-enoyl-sn-glycerol 3-phosphate <-> PPi + H+ + CDP-1,2-ditetradec-7-enoylglycerol  (cytosol)
   Genes: C270_RS05055

3. Phosphatidylglycerol synthase (n-C14:1), EC 2.7.8.5
   Glycerol-3-phosphate + CDP-1,2-ditetradec-7-enoylglycerol <-> CMP + Phosphatidylglycerophosphate ditetradec-7-enoyl  (cytosol)
   Genes: C270_RS02595

4. Glycerophosphodiester phosphodiesterase (Glycerophosphoglycerol), EC 3.1.4.46
   H2O + Glycerophosphoglycerol -> H+ + Glycerol-3-phosphate + Glycerol  (cytosol)
   Genes: C270_RS06020 and C270_RS03610 and C270_RS04540

5. sn-Glycerol-3-phosphate:NADP+ 2-oxidoreductase, EC 1.1.1.94
   NADP + Glycerol-3-phosphate <-> NADPH + H+ + Glycerone-phosphate  (cytosol)
   Genes: C270_RS02665

6. sn-Glycerol-3-phosphate:NAD+ 2-oxidoreductase, EC 1.1.1.8, 1.1.1.94
   NAD + Glycerol-3-phosphate <-> NADH + H+ + Glycerone-phosphate  (cytosol)
   Genes: C270_RS02665

7. glycerol-3-phosphate acyltransferase (C18:0), EC 2.3.1.15
   H+ + Glycerol-3-phosphate + Octadecanoyl-ACP -> ACP + 1-octadecanoyl-sn-glycerol 3-phosphate  (cytosol)
   Genes: C270_RS05965 and C270_RS03355

8. 1-octadecanoyl-sn-glycerol 3-phosphate O-acyltransferase (n-C18:0), EC 2.3.1.51
   2 H+ + Octadecanoyl-ACP + 1-octadecanoyl-sn-glycerol 3-phosphate -> ACP + 1,2-dioctadecanoyl-sn-glycerol 3-phosphate  (cytosol)
   Genes: C270_RS03720

9. CDP-diacylglycerol synthetase (n-C18:0), EC 2.7.7.41
   CTP + 1,2-dioctadecanoyl-sn-glycerol 3-phosphate <-> PPi + H+ + CDP-1,2-dioctadecanoylglycerol  (cytosol)
   Genes: C270_RS05055

10. Phosphatidylglycerol synthase (n-C18:0), EC 2.7.8.5
   Glycerol-3-phosphate + CDP-1,2-dioctadecanoylglycerol <-> CMP + Phosphatidylglycerophosphate dioctadecanoyl  (cytosol)
   Genes: C270_RS02595

11. phosphatidylglycerol phosphate phosphatase (n-C18:0), EC 3.1.3.27
   H2O + Phosphatidylglycerophosphate dioctadecanoyl -> Phosphate + H+ + Phosphatidylglycerol dioctadecanoyl  (cytosol)

12. Phosphatidylserine syntase (n-C18:0), EC 2.7.8.8
   L-Serine + CDP-1,2-dioctadecanoylglycerol -> CMP + 2 H+ + phosphatidylserine dioctadecanoyl  (cytosol)

13. Phosphatidylserine decarboxylase (n-C18:0), EC 4.1.1.65
   2 H+ + phosphatidylserine dioctadecanoyl -> CO2 + phosphatidylethanolamine dioctadecanoyl  (cytosol)

14. diacylglycerol kinase (n-C18:0), EC 2.7.1.107
   ATP + 1,2-Diacyl-sn-glycerol dioctadecanoyl <-> ADP + 1,2-dioctadecanoyl-sn-glycerol 3-phosphate  (cytosol)
   Genes: C270_RS04685

15. Phosphatidylglycerol synthase (n-C16:0), EC 2.7.8.5
   Glycerol-3-phosphate + CDP-1,2-dihexadecanoylglycerol <-> CMP + Phosphatidylglycerophosphate dihexadecanoyl  (cytosol)
   Genes: C270_RS02595

16. Phosphatidylglycerol synthase (n-C18:1), EC 2.7.8.5
   Glycerol-3-phosphate + CDP-1,2-dioctadec-11-enoylglycerol <-> CMP + Phosphatidylglycerophosphate dioctadec-11-enoyl  (cytosol)
   Genes: C270_RS02595

17. glycerol-3-phosphate acyltransferase (C12:0), EC 2.3.1.15
   Glycerol-3-phosphate + Dodecanoyl-ACP -> ACP + 1-dodecanoyl-sn-glycerol 3-phosphate  (cytosol)
   Genes: C270_RS05965 and C270_RS03355

18. 1-tetradecanoyl-sn-glycerol 3-phosphate O-acyltransferase (n-C12:0), EC 2.3.1.51
   H+ + Dodecanoyl-ACP + 1-dodecanoyl-sn-glycerol 3-phosphate -> ACP + 1,2-didodecanoyl-sn-glycerol 3-phosphate  (cytosol)
   Genes: C270_RS03720

19. CDP-diacylglycerol synthetase (n-C12:0), EC 2.7.7.41
   CTP + 1,2-didodecanoyl-sn-glycerol 3-phosphate <-> PPi + H+ + CDP-1,2-didodecanoylglycerol  (cytosol)
   Genes: C270_RS05055

20. Phosphatidylglycerol synthase (n-C12:0), EC 2.7.8.5
   Glycerol-3-phosphate + CDP-1,2-didodecanoylglycerol <-> CMP + Phosphatidylglycerophosphate didodecanoyl  (cytosol)
   Genes: C270_RS02595

21. diacylglycerol kinase (n-C12:0), EC 2.7.1.107
   ATP + 1,2-Diacyl-sn-glycerol didodecanoyl <-> ADP + 1,2-didodecanoyl-sn-glycerol 3-phosphate  (cytosol)
   Genes: C270_RS04685

22. glycerol-3-phosphate acyltransferase (C14:0), EC 2.3.1.15
   Glycerol-3-phosphate + Myristoyl-ACP -> ACP + 1-tetradecanoyl-sn-glycerol 3-phosphate  (cytosol)
   Genes: C270_RS05965 and C270_RS03355

23. 1-tetradecanoyl-sn-glycerol 3-phosphate O-acyltransferase (n-C14:0), EC 2.3.1.51
   H+ + Myristoyl-ACP + 1-tetradecanoyl-sn-glycerol 3-phosphate -> ACP + 1,2-ditetradecanoyl-sn-glycerol 3-phosphate  (cytosol)
   Genes: C270_RS03720

24. CDP-diacylglycerol synthetase (n-C14:0), EC 2.7.7.41
   CTP + 1,2-ditetradecanoyl-sn-glycerol 3-phosphate <-> PPi + H+ + CDP-1,2-ditetradecanoylglycerol  (cytosol)
   Genes: C270_RS05055

25. Phosphatidylglycerol synthase (n-C14:0), EC 2.7.8.5
   Glycerol-3-phosphate + CDP-1,2-ditetradecanoylglycerol <-> CMP + Phosphatidylglycerophosphate ditetradecanoyl  (cytosol)
   Genes: C270_RS02595

26. diacylglycerol kinase (n-C14:0), EC 2.7.1.107
   ATP + 1,2-Diacyl-sn-glycerol ditetradecanoyl <-> ADP + 1,2-ditetradecanoyl-sn-glycerol 3-phosphate  (cytosol)
   Genes: C270_RS04685

27. glycerol-3-phosphate acyltransferase (C18:1), EC 2.3.1.15
   2 H+ + Glycerol-3-phosphate + Octadecenoyl-ACP -> ACP + 1-octadec-11-enoyl-sn-glycerol 3-phosphate  (cytosol)
   Genes: C270_RS05965 and C270_RS03355

28. 1-octadec-7-enoyl-sn-glycerol 3-phosphate O-acyltransferase (n-C18:1), EC 2.3.1.51
   H+ + Octadecenoyl-ACP + 1-octadec-11-enoyl-sn-glycerol 3-phosphate -> ACP + 1,2-dioctadec-11-enoyl-sn-glycerol 3-phosphate  (cytosol)
   Genes: C270_RS03720

29. diacylglycerol kinase (n-C18:1), EC 2.7.1.107
   ATP + 1,2-Diacyl-sn-glycerol dioctadec-11-enoyl <-> ADP + 1,2-dioctadec-11-enoyl-sn-glycerol 3-phosphate  (cytosol)
   Genes: C270_RS04685

30. CDP-diacylglycerol synthetase (n-C18:1), EC 2.7.7.41
   CTP + 1,2-dioctadec-11-enoyl-sn-glycerol 3-phosphate <-> PPi + H+ + CDP-1,2-dioctadec-11-enoylglycerol  (cytosol)
   Genes: C270_RS05055

31. CTP:sn-glycerol-3-phosphate cytidylyltransferase, EC 2.7.7.39
   CTP + Glycerol-3-phosphate <-> PPi + CDPglycerol  (cytosol)
   Genes: C270_RS03195 and C270_RS02925

32. glycerol-3-phosphate acyltransferase (C14:1), EC 2.3.1.15
   2 H+ + Glycerol-3-phosphate + Tetradecenoyl-ACP -> ACP + 1-tetradec-7-enoyl-sn-glycerol 3-phosphate  (cytosol)
   Genes: C270_RS05965 and C270_RS03355

33. 1-tetradec-7-enoyl-sn-glycerol 3-phosphate O-acyltransferase (n-C14:1), EC 2.3.1.51
   H+ + Tetradecenoyl-ACP + 1-tetradec-7-enoyl-sn-glycerol 3-phosphate -> ACP + 1,2-ditetradec-7-enoyl-sn-glycerol 3-phosphate  (cytosol)
   Genes: C270_RS03720

34. glycerol-3-phosphate acyltransferase (C16:1), EC 2.3.1.15
   2 H+ + Glycerol-3-phosphate + Hexadecenoyl-ACP -> ACP + 1-hexadec-9-enoyl-sn-glycerol 3-phosphate  (cytosol)
   Genes: C270_RS05965 and C270_RS03355

35. 1-hexadec-7-enoyl-sn-glycerol 3-phosphate O-acyltransferase (n-C16:1), EC 2.3.1.51
   H+ + Hexadecenoyl-ACP + 1-hexadec-9-enoyl-sn-glycerol 3-phosphate -> ACP + 1,2-dihexadec-9-enoyl-sn-glycerol 3-phosphate  (cytosol)
   Genes: C270_RS03720

36. CDP-diacylglycerol synthetase (n-C16:1), EC 2.7.7.41
   CTP + 1,2-dihexadec-9-enoyl-sn-glycerol 3-phosphate <-> PPi + H+ + CDP-1,2-dihexadec-9-enoylglycerol  (cytosol)
   Genes: C270_RS05055

37. Phosphatidylglycerol synthase (n-C16:1), EC 2.7.8.5
   Glycerol-3-phosphate + CDP-1,2-dihexadec-9-enoylglycerol <-> CMP + Phosphatidylglycerophosphate dihexadec-9-enoyl  (cytosol)
   Genes: C270_RS02595

38. diacylglycerol kinase (n-C16:1), EC 2.7.1.107
   ATP + 1,2-Diacyl-sn-glycerol dihexadec-9-enoyl <-> ADP + 1,2-dihexadec-9-enoyl-sn-glycerol 3-phosphate  (cytosol)
   Genes: C270_RS04685

39. glycerol-3-phosphate acyltransferase (C16:0), EC 2.3.1.15
   2 H+ + Glycerol-3-phosphate + Palmitoyl-ACP -> ACP + 1-hexadecanoyl-sn-glycerol 3-phosphate  (cytosol)
   Genes: C270_RS05965 and C270_RS03355

40. 1-hexadecanoyl-sn-glycerol 3-phosphate O-acyltransferase (n-C16:0), EC 2.3.1.51
   H+ + Palmitoyl-ACP + 1-hexadecanoyl-sn-glycerol 3-phosphate -> ACP + 1,2-dihexadecanoyl-sn-glycerol 3-phosphate  (cytosol)
   Genes: C270_RS03720

41. diacylglycerol kinase (n-C16:0), EC 2.7.1.107
   ATP + 1,2-Diacyl-sn-glycerol dihexadecanoyl <-> ADP + 1,2-dihexadecanoyl-sn-glycerol 3-phosphate  (cytosol)
   Genes: C270_RS04685

42. CDP-diacylglycerol synthetase (n-C16:0), EC 2.7.7.41
   CTP + 1,2-dihexadecanoyl-sn-glycerol 3-phosphate <-> PPi + H+ + CDP-1,2-dihexadecanoylglycerol  (cytosol)
   Genes: C270_RS05055

43. sn-Glycero-3-phosphocholine glycerophosphohydrolase, EC 3.1.4.2, 3.1.4.46
   H2O + Glycerophosphocholine -> H+ + Glycerol-3-phosphate + Choline  (cytosol)
   Genes: C270_RS06020 and C270_RS03610 and C270_RS04540

44. sn-Glycero-3-phosphoethanolamine glycerophosphohydrolase, EC 3.1.4.2, 3.1.4.46
   H2O + Glycerophosphoethanolamine -> H+ + Glycerol-3-phosphate + Aminoethanol  (cytosol)
   Genes: C270_RS06020 and C270_RS03610 and C270_RS04540

Genes: C270_RS03720, C270_RS04685, C270_RS05055, C270_RS06020, C270_RS03610, C270_RS04540, C270_RS02665, C270_RS05965, C270_RS03355, C270_RS02595, C270_RS03195, C270_RS02925

Subsystem: Glycerophospholipid metabolism